Exchange and demand reactions in Ehrlichia chaffeensis str. Liberty
Subsystem of 1249653.3 (emmamglass/PATHGENN), a genome-scale metabolic model of Ehrlichia chaffeensis str. Liberty. It holds 44 reactions.

Boundary reactions, extracellular, both ways: L-Proline; BIOT; K+; L-Alanine; Mg; Co2+; L-Methionine; L-Threonine; L-Valine; Riboflavin; L-Serine; L-Tryptophan; Cl-; L-Tyrosine; PAN; Na+; L-Lysine; Ca2+; L-Arginine; L-Isoleucine; HYXN; L-Histidine; L-Leucine; Thyminose; Mn2+; Folate; L-Cysteine; Pyridoxol; Fe2+; Nicotinamide; Phosphate; L-Asparagine; L-Aspartate; L-Glutamine; L-Glutamate; Glycine; L-Phenylalanine; D-Glucose.

Boundary reactions, cytosol, leaves the system: Biomass.

Boundary reactions, cytosol, both ways: Nitrous oxide; H2CO3; Oxaloacetate; CO2; Acetate.